One subsystem of S78_minglc_871_04-11-2021 (andreas-wagner-uzh/community-assembly-2022), a genome-scale metabolic model of an organism or community that the file does not name: 4 reactions.
The model file names no subsystems; reactions are grouped by the subsystem or pathway that their identifiers have in BiGG, VMH, KEGG or MetaCyc, so a group may be only a fragment of its pathway.

1. 3alpha,7alpha-dihydroxy-5beta-cholanoyl-CoA:taurineN-choloyltransferase
   taur + Chenodeoxycholoyl-CoA → CoA + Taurochenodeoxycholate  (cytosol)

2. R08759
   5beta-Cholestane-3alpha,7alpha,12alpha,26-tetrol → 2 H+ + 3alpha,7alpha,12alpha-Trihydroxy-5beta-cholestan-26-al  (cytosol)

3. 3alpha,7alpha,12alpha-trihydroxy-5beta-cholestanoate,NADPH:oxygenoxidoreductase (26-hydroxylating)
   NADPH + O2 + H+ + 3alpha,7alpha,12alpha-Trihydroxy-5beta-cholestan-26-al → H2O + NADP + 3alpha,7alpha,12alpha-Trihydroxy-5beta-cholestanate  (cytosol)

4. Chenodeoxycholate:CoA ligase (AMP-forming)
   PPi + AMP + Chenodeoxycholoyl-CoA ⇌ ATP + CoA + Chenodeoxycholate  (cytosol)

Subsystem: Primary bile acid biosynthesis